AGORA2 Klebsiella pneumoniae subsp pneumoniae KPNIH12: genome-scale metabolic model of Klebsiella pneumoniae subsp pneumoniae KPNIH12 (version 2.01)
AGORA2 reconstructs the metabolism of human-associated microbes: drafts from KBase/ModelSEED refined with the DEMETER pipeline (Heinken et al. 2023, PMID 36658342).

The model has 2598 reactions, 2340 metabolites and 1731 genes. Metabolites by compartment: cytoplasm 1872, extracellular 234, periplasm 234.
Reactions are grouped by the subsystem they have in other AGORA2 strains.

Subsystems (reactions, genes):
- Transport, periplasmatic: 490, 0
- Exchange/demand reaction: 250, 117
- Glycerophospholipid metabolism: 211, 91
- Fatty acid synthesis: 137, 21
- Nucleotide interconversion: 84, 72
- Xenobiotics metabolism: 68, 59
- Arginine and proline metabolism: 46, 97
- Cell wall biosynthesis: 39, 42
- Pyruvate metabolism: 38, 90
- Vitamin B12 metabolism: 38, 35
- Valine, leucine, and isoleucine metabolism: 37, 52
- Glycolysis/gluconeogenesis: 37, 96
- Methionine and cysteine metabolism: 36, 56
- Pentose and glucuronate interconversions: 34, 68
- Respiration: 32, 19
- Pentose phosphate pathway: 31, 62
- Phenylalanine metabolism: 30, 58
- Lipopolysaccharide biosynthesis: 30, 32
- Folate metabolism: 29, 42
- Fructose and mannose metabolism: 28, 63
- Glycine, serine, alanine, and threonine metabolism: 28, 58
- Citric acid cycle: 26, 43
- Starch and sucrose metabolism: 26, 34
- NAD metabolism: 24, 33
- Flavonoid, isoflavonoid, and polyphenol metabolism: 24, 24
- Ubiquinone and other terpenoid-quinone biosynthesis: 23, 17
- Lysine metabolism: 23, 28
- Pyrimidine synthesis: 23, 22
- Tyrosine metabolism: 21, 56
- Fatty acid oxidation: 20, 32
- Benzoate degradation: 19, 27
- Glyoxylate and dicarboxylate metabolism: 19, 48
- Biotin metabolism: 19, 17
- Histidine metabolism: 19, 34
- Terpenoid backbone biosynthesis: 19, 18
- Pyrimidine catabolism: 18, 26
- Miscellaneous: 18, 43
- Peptide metabolism: 18, 8
- Inositol phosphate metabolism: 17, 22
- Tryptophan metabolism: 16, 34
- Aminosugar metabolism: 16, 26
- Vitamin B2 metabolism: 16, 23
- Propanoate metabolism: 15, 44
- Butanoate metabolism: 15, 26
- Vitamin B6 metabolism: 15, 28
- Purine catabolism: 15, 22
- Thiamine metabolism: 15, 23
- Galactose metabolism: 15, 26
- Alanine and aspartate metabolism: 14, 29
- CoA synthesis: 13, 12
- Glutathione metabolism: 13, 27
- Drug metabolism: 13, 4
- Purine synthesis: 13, 14
- Sphingolipid metabolism: 12, 13
- Glutamate metabolism: 11, 16
- Sulfur metabolism: 11, 26
- Fluorobenzoate degradation: 10, 4
- Plant polysaccharide degradation: 10, 9
- N-glycan degradation: 10, 15
- Aminobenzoate degradation: 9, 17
- Heme synthesis: 9, 10
- Ascorbate and aldarate metabolism: 8, 18
- Transport: 8, 0
- Beta-alanine metabolism: 8, 29
- Urea cycle: 8, 18
- Methane metabolism: 7, 10
- Steroid metabolism: 7, 10
- Nucleotide sugar metabolism: 6, 17
- Cholesterol metabolism: 6, 11
- Vitamin A metabolism: 6, 20
- Unassigned: 6, 14
- Others: 5, 11
- O-glycan degradation: 5, 6
- Nitrogen metabolism: 5, 4
- Selenoamino acid metabolism: 5, 9
- Naphthalene degradation: 5, 3
- Nucleotide salvage pathway: 4, 6
- Phenylpropanoid biosynthesis: 4, 2
- Squalene and cholesterol synthesis: 4, 9
- Zeatin biosynthesis: 3, 4
- Tetrahydrobiopterin metabolism: 3, 2
- Reactions with no subsystem: 3, 0
- Bile acid metabolism: 3, 3
- Geraniol degradation: 3, 10
- Fatty acid biosynthesis: 3, 3
- Taurine and hypotaurine metabolism: 3, 7
- ROS detoxification: 3, 6
- Biosynthesis of 12-, 14- and 16-membered macrolides: 2, 1
- Polycyclic aromatic hydrocarbon degradation: 2, 1
- Toluene degradation: 2, 4
- Atrazine degradation: 2, 2
- Oxidative phosphorylation: 2, 5
- Cyanoamino acid metabolism: 2, 5
- Biosynthesis of siderophore group nonribosomal peptides: 2, 5
- Nicotine degradation: 2, 2
- Exchange and demand reactions: 2, 0
- Diterpenoid biosynthesis: 2, 1
- tRNA Charging: 2, 3
- Xylene degradation: 2, 1
- Histone phosphorylation: 2, 5
- Limonene and pinene degradation: 2, 5
- CoA catabolism: 2, 5
- Carbon fixation pathways in prokaryotes: 1, 3
- alpha-Linolenic acid metabolism: 1, 1
- Tropane, piperidine and pyridine alkaloid biosynthesis: 1, 1
- Glycine, serine and threonine metabolism: 1, 1
- Phosphonate and phosphinate metabolism: 1, 1
- Ether lipid metabolism: 1, 1
- Stilbene, coumarine and lignin synthesis: 1, 1
- Transport, extracellular: 1, 0
- C5-branched dibasic acid metabolism: 1, 2
- Heparan sulfate degradation: 1, 3
- Inorganic ion metabolism: 1, 1
- Glycosphingolipid metabolism: 1, 4
- Arachidonic acid metabolism: 1, 3
- Primary amine metabolism: 1, 1
- D-Arginine and D-ornithine metabolism: 1, 1
- Oxalate metabolism: 1, 1
- Aminophosphonate metabolism: 1, 2
- Lipoate metabolism: 1, 3
- Phosphatidylinositol phosphate metabolism: 1, 1
- Carbon fixation in photosynthetic organisms: 1, 1
- Isoquinoline alkaloid biosynthesis: 1, 1
- Bile acid synthesis: 1, 14